A KEGG organism pathway
Organism: Halomonas sp. FeN2 (Prokaryotes > Bacteria > other Gammaproteobacteria > Halomonas)
Projected from a reference pathway through KEGG orthologs, so not all of it need apply to this organism.
Only part of this genome's gene assignments is listed here.

## Reactions
  D-Glucose 1-phosphate => dTDP-glucose. dTTP + D-Glucose 1-phosphate <=> Diphosphate + dTDP-glucose (R02328, EC 2.7.7.24). Catalysed by glucose-1-phosphate thymidylyltransferase: rfbA (KF947_18715).
  dTDP-glucose => dTDP-4-oxo-6-deoxy-D-glucose. dTDP-glucose <=> dTDP-4-oxo-6-deoxy-D-glucose + H2O (R06513, EC 4.2.1.46). Catalysed by dTDP-glucose 4,6-dehydratase: rfbB (KF947_18705).

This pathway is Acarbose and validamycin biosynthesis - Halomonas sp. FeN2.
KEGG pathway hafn00525
Class: Metabolism > Biosynthesis of other secondary metabolites
